Pathway: Fatty acid metabolism - Paraburkholderia phytofirmans PsJN
KEGG pathway bpy01212
Organism: Paraburkholderia phytofirmans PsJN (Prokaryotes > Bacteria > Betaproteobacteria > Paraburkholderia)
Projected from a reference pathway through KEGG orthologs, so not all of it need apply to this organism.
Only part of this genome's gene assignments is listed here.
Class: Pathway map

## Fatty acid biosynthesis, elongation (module M00083, complete in this genome)
(1) Acetyl-[acyl-carrier protein] + Malonyl-[acyl-carrier protein] => Acetoacetyl-[acp]. Acetyl-[acyl-carrier protein] + Malonyl-[acyl-carrier protein] <=> Acetoacetyl-[acp] + CO2 + Acyl-carrier protein (R04355, EC 2.3.1.179, 2.3.1.41). Catalysed by 3-oxoacyl-[acyl-carrier-protein] synthase I: Bphyt_3050, Bphyt_3054; 3-oxoacyl-[acyl-carrier-protein] synthase II: Bphyt_2908, Bphyt_3051.
(2) Acetoacetyl-[acp] => (3R)-3-Hydroxybutanoyl-[acyl-carrier protein]. (3R)-3-Hydroxybutanoyl-[acyl-carrier protein] + NADP+ <=> Acetoacetyl-[acp] + NADPH + H+ (R04533, EC 1.1.1.100). Catalysed by 3-oxoacyl-[acyl-carrier protein] reductase: Bphyt_0979, Bphyt_1094, Bphyt_1303, Bphyt_1428, Bphyt_1675, Bphyt_2144, Bphyt_2165, Bphyt_2392, Bphyt_2910, Bphyt_3052, Bphyt_4455, Bphyt_6213, Bphyt_6446, Bphyt_6655.
(3) (3R)-3-Hydroxybutanoyl-[acyl-carrier protein] => But-2-enoyl-[acyl-carrier protein]. (3R)-3-Hydroxybutanoyl-[acyl-carrier protein] <=> But-2-enoyl-[acyl-carrier protein] + H2O (R04428, EC 4.2.1.59). Catalysed by 3-hydroxyacyl-[acyl-carrier-protein] dehydratase: Bphyt_2444.
(4) But-2-enoyl-[acyl-carrier protein] => Butyryl-[acp]. Butyryl-[acp] + NAD+ <=> But-2-enoyl-[acyl-carrier protein] + NADH + H+ (R04429, EC 1.3.1.9). Catalysed by enoyl-[acyl-carrier protein] reductase I: Bphyt_2502; enoyl-[acyl-carrier protein] reductase / trans-2-enoyl-CoA reductase (NAD+): Bphyt_2012. Alternatively: Butyryl-[acp] + NADP+ <=> But-2-enoyl-[acyl-carrier protein] + NADPH + H+ (R04430, EC 1.3.1.10). Catalysed by enoyl-[acyl-carrier protein] reductase I: Bphyt_2502.
(5) Butyryl-[acp] + Malonyl-[acyl-carrier protein] => 3-Oxohexanoyl-[acp]. Butyryl-[acp] + Malonyl-[acyl-carrier protein] <=> 3-Oxohexanoyl-[acp] + CO2 + Acyl-carrier protein (R04952, EC 2.3.1.179, 2.3.1.41). Catalysed by 3-oxoacyl-[acyl-carrier-protein] synthase I: Bphyt_3050, Bphyt_3054; 3-oxoacyl-[acyl-carrier-protein] synthase II: Bphyt_2908, Bphyt_3051.
(6) 3-Oxohexanoyl-[acp] => (3R)-3-Hydroxyhexanoyl-[acyl-carrier protein]. (3R)-3-Hydroxyhexanoyl-[acyl-carrier protein] + NADP+ <=> 3-Oxohexanoyl-[acp] + NADPH + H+ (R04953, EC 1.1.1.100). Catalysed by 3-oxoacyl-[acyl-carrier protein] reductase: Bphyt_0979, Bphyt_1094, Bphyt_1303, Bphyt_1428, Bphyt_1675, Bphyt_2144, Bphyt_2165, Bphyt_2392, Bphyt_2910, Bphyt_3052, Bphyt_4455, Bphyt_6213, Bphyt_6446, Bphyt_6655.
(7) (3R)-3-Hydroxyhexanoyl-[acyl-carrier protein] => trans-Hex-2-enoyl-[acp]. (3R)-3-Hydroxyhexanoyl-[acyl-carrier protein] <=> trans-Hex-2-enoyl-[acp] + H2O (R04954, EC 4.2.1.59). Catalysed by 3-hydroxyacyl-[acyl-carrier-protein] dehydratase: Bphyt_2444.
(8) trans-Hex-2-enoyl-[acp] => Hexanoyl-[acp]. Hexanoyl-[acp] + NAD+ <=> trans-Hex-2-enoyl-[acp] + NADH + H+ (R04955, EC 1.3.1.9). Catalysed by enoyl-[acyl-carrier protein] reductase I: Bphyt_2502; enoyl-[acyl-carrier protein] reductase / trans-2-enoyl-CoA reductase (NAD+): Bphyt_2012. Alternatively: Hexanoyl-[acp] + NADP+ <=> trans-Hex-2-enoyl-[acp] + NADPH + H+ (R04956, EC 1.3.1.10). Catalysed by enoyl-[acyl-carrier protein] reductase I: Bphyt_2502.
(9) Hexanoyl-[acp] + Malonyl-[acyl-carrier protein] => 3-Oxooctanoyl-[acp]. Hexanoyl-[acp] + Malonyl-[acyl-carrier protein] <=> 3-Oxooctanoyl-[acp] + CO2 + Acyl-carrier protein (R04957, EC 2.3.1.179, 2.3.1.41). Catalysed by 3-oxoacyl-[acyl-carrier-protein] synthase I: Bphyt_3050, Bphyt_3054; 3-oxoacyl-[acyl-carrier-protein] synthase II: Bphyt_2908, Bphyt_3051.
(10) 3-Oxooctanoyl-[acp] => (3R)-3-Hydroxyoctanoyl-[acyl-carrier protein]. (3R)-3-Hydroxyoctanoyl-[acyl-carrier protein] + NADP+ <=> 3-Oxooctanoyl-[acp] + NADPH + H+ (R04536, EC 1.1.1.100). Catalysed by 3-oxoacyl-[acyl-carrier protein] reductase: Bphyt_0979, Bphyt_1094, Bphyt_1303, Bphyt_1428, Bphyt_1675, Bphyt_2144, Bphyt_2165, Bphyt_2392, Bphyt_2910, Bphyt_3052, Bphyt_4455, Bphyt_6213, Bphyt_6446, Bphyt_6655.
(11) (3R)-3-Hydroxyoctanoyl-[acyl-carrier protein] => trans-Oct-2-enoyl-[acp]. (3R)-3-Hydroxyoctanoyl-[acyl-carrier protein] <=> trans-Oct-2-enoyl-[acp] + H2O (R04537, EC 4.2.1.59). Catalysed by 3-hydroxyacyl-[acyl-carrier-protein] dehydratase: Bphyt_2444.
(12) trans-Oct-2-enoyl-[acp] => Octanoyl-[acp]. Octanoyl-[acp] + NAD+ <=> trans-Oct-2-enoyl-[acp] + NADH + H+ (R04958, EC 1.3.1.9). Catalysed by enoyl-[acyl-carrier protein] reductase I: Bphyt_2502; enoyl-[acyl-carrier protein] reductase / trans-2-enoyl-CoA reductase (NAD+): Bphyt_2012. Alternatively: Octanoyl-[acp] + NADP+ <=> trans-Oct-2-enoyl-[acp] + NADPH + H+ (R04959, EC 1.3.1.10). Catalysed by enoyl-[acyl-carrier protein] reductase I: Bphyt_2502.
(13) Octanoyl-[acp] + Malonyl-[acyl-carrier protein] => 3-Oxodecanoyl-[acp]. Octanoyl-[acp] + Malonyl-[acyl-carrier protein] <=> 3-Oxodecanoyl-[acp] + CO2 + Acyl-carrier protein (R04960, EC 2.3.1.179, 2.3.1.41). Catalysed by 3-oxoacyl-[acyl-carrier-protein] synthase I: Bphyt_3050, Bphyt_3054; 3-oxoacyl-[acyl-carrier-protein] synthase II: Bphyt_2908, Bphyt_3051.
(14) 3-Oxodecanoyl-[acp] => (3R)-3-Hydroxydecanoyl-[acyl-carrier protein]. (3R)-3-Hydroxydecanoyl-[acyl-carrier protein] + NADP+ <=> 3-Oxodecanoyl-[acp] + NADPH (R04534, EC 1.1.1.100). Catalysed by 3-oxoacyl-[acyl-carrier protein] reductase: Bphyt_0979, Bphyt_1094, Bphyt_1303, Bphyt_1428, Bphyt_1675, Bphyt_2144, Bphyt_2165, Bphyt_2392, Bphyt_2910, Bphyt_3052, Bphyt_4455, Bphyt_6213, Bphyt_6446, Bphyt_6655.
(15) (3R)-3-Hydroxydecanoyl-[acyl-carrier protein] => trans-Dec-2-enoyl-[acp]. (3R)-3-Hydroxydecanoyl-[acyl-carrier protein] <=> trans-Dec-2-enoyl-[acp] + H2O (R04535, EC 4.2.1.59). Catalysed by 3-hydroxyacyl-[acyl-carrier-protein] dehydratase: Bphyt_2444.
(16) trans-Dec-2-enoyl-[acp] => Decanoyl-[acp]. Decanoyl-[acp] + NAD+ <=> trans-Dec-2-enoyl-[acp] + NADH + H+ (R04961, EC 1.3.1.9). Catalysed by enoyl-[acyl-carrier protein] reductase I: Bphyt_2502; enoyl-[acyl-carrier protein] reductase / trans-2-enoyl-CoA reductase (NAD+): Bphyt_2012. Alternatively: Decanoyl-[acp] + NADP+ <=> trans-Dec-2-enoyl-[acp] + NADPH + H+ (R04962, EC 1.3.1.10). Catalysed by enoyl-[acyl-carrier protein] reductase I: Bphyt_2502.
(17) Decanoyl-[acp] + Malonyl-[acyl-carrier protein] => 3-Oxododecanoyl-[acp]. Decanoyl-[acp] + Malonyl-[acyl-carrier protein] <=> 3-Oxododecanoyl-[acp] + CO2 + Acyl-carrier protein (R04963, EC 2.3.1.179, 2.3.1.41). Catalysed by 3-oxoacyl-[acyl-carrier-protein] synthase I: Bphyt_3050, Bphyt_3054; 3-oxoacyl-[acyl-carrier-protein] synthase II: Bphyt_2908, Bphyt_3051.
(18) 3-Oxododecanoyl-[acp] => (3R)-3-Hydroxydodecanoyl-[acyl-carrier protein]. (3R)-3-Hydroxydodecanoyl-[acyl-carrier protein] + NADP+ <=> 3-Oxododecanoyl-[acp] + NADPH + H+ (R04964, EC 1.1.1.100). Catalysed by 3-oxoacyl-[acyl-carrier protein] reductase: Bphyt_0979, Bphyt_1094, Bphyt_1303, Bphyt_1428, Bphyt_1675, Bphyt_2144, Bphyt_2165, Bphyt_2392, Bphyt_2910, Bphyt_3052, Bphyt_4455, Bphyt_6213, Bphyt_6446, Bphyt_6655.
(19) (3R)-3-Hydroxydodecanoyl-[acyl-carrier protein] => trans-Dodec-2-enoyl-[acp]. (3R)-3-Hydroxydodecanoyl-[acyl-carrier protein] <=> trans-Dodec-2-enoyl-[acp] + H2O (R04965, EC 4.2.1.59). Catalysed by 3-hydroxyacyl-[acyl-carrier-protein] dehydratase: Bphyt_2444.
(20) trans-Dodec-2-enoyl-[acp] => Dodecanoyl-[acyl-carrier protein]. Dodecanoyl-[acyl-carrier protein] + NAD+ <=> trans-Dodec-2-enoyl-[acp] + NADH + H+ (R04724, EC 1.3.1.9). Catalysed by enoyl-[acyl-carrier protein] reductase I: Bphyt_2502; enoyl-[acyl-carrier protein] reductase / trans-2-enoyl-CoA reductase (NAD+): Bphyt_2012. Alternatively: Dodecanoyl-[acyl-carrier protein] + NADP+ <=> trans-Dodec-2-enoyl-[acp] + NADPH + H+ (R04725, EC 1.3.1.10). Catalysed by enoyl-[acyl-carrier protein] reductase I: Bphyt_2502.
(21) Dodecanoyl-[acyl-carrier protein] + Malonyl-[acyl-carrier protein] => 3-Oxotetradecanoyl-[acp]. Dodecanoyl-[acyl-carrier protein] + Malonyl-[acyl-carrier protein] <=> 3-Oxotetradecanoyl-[acp] + CO2 + Acyl-carrier protein (R04726, EC 2.3.1.179, 2.3.1.41). Catalysed by 3-oxoacyl-[acyl-carrier-protein] synthase I: Bphyt_3050, Bphyt_3054; 3-oxoacyl-[acyl-carrier-protein] synthase II: Bphyt_2908, Bphyt_3051.
(22) 3-Oxotetradecanoyl-[acp] => (3R)-3-Hydroxytetradecanoyl-[acyl-carrier protein]. (3R)-3-Hydroxytetradecanoyl-[acyl-carrier protein] + NADP+ <=> 3-Oxotetradecanoyl-[acp] + NADPH + H+ (R04566, EC 1.1.1.100). Catalysed by 3-oxoacyl-[acyl-carrier protein] reductase: Bphyt_0979, Bphyt_1094, Bphyt_1303, Bphyt_1428, Bphyt_1675, Bphyt_2144, Bphyt_2165, Bphyt_2392, Bphyt_2910, Bphyt_3052, Bphyt_4455, Bphyt_6213, Bphyt_6446, Bphyt_6655.
(23) (3R)-3-Hydroxytetradecanoyl-[acyl-carrier protein] => trans-Tetradec-2-enoyl-[acp]. (3R)-3-Hydroxytetradecanoyl-[acyl-carrier protein] <=> trans-Tetradec-2-enoyl-[acp] + H2O (R04568, EC 4.2.1.59). Catalysed by 3-hydroxyacyl-[acyl-carrier-protein] dehydratase: Bphyt_2444.
(24) trans-Tetradec-2-enoyl-[acp] => Tetradecanoyl-[acp]. Tetradecanoyl-[acp] + NAD+ <=> trans-Tetradec-2-enoyl-[acp] + NADH + H+ (R04966, EC 1.3.1.9). Catalysed by enoyl-[acyl-carrier protein] reductase I: Bphyt_2502; enoyl-[acyl-carrier protein] reductase / trans-2-enoyl-CoA reductase (NAD+): Bphyt_2012. Alternatively: Tetradecanoyl-[acp] + NADP+ <=> trans-Tetradec-2-enoyl-[acp] + NADPH + H+ (R04967, EC 1.3.1.10). Catalysed by enoyl-[acyl-carrier protein] reductase I: Bphyt_2502.
(25) Tetradecanoyl-[acp] + Malonyl-[acyl-carrier protein] => 3-Oxohexadecanoyl-[acp]. Tetradecanoyl-[acp] + Malonyl-[acyl-carrier protein] <=> 3-Oxohexadecanoyl-[acp] + CO2 + Acyl-carrier protein (R04968, EC 2.3.1.179, 2.3.1.41). Catalysed by 3-oxoacyl-[acyl-carrier-protein] synthase I: Bphyt_3050, Bphyt_3054; 3-oxoacyl-[acyl-carrier-protein] synthase II: Bphyt_2908, Bphyt_3051.
(26) 3-Oxohexadecanoyl-[acp] => (3R)-3-Hydroxypalmitoyl-[acyl-carrier protein]. (3R)-3-Hydroxypalmitoyl-[acyl-carrier protein] + NADP+ <=> 3-Oxohexadecanoyl-[acp] + NADPH + H+ (R04543, EC 1.1.1.100). Catalysed by 3-oxoacyl-[acyl-carrier protein] reductase: Bphyt_0979, Bphyt_1094, Bphyt_1303, Bphyt_1428, Bphyt_1675, Bphyt_2144, Bphyt_2165, Bphyt_2392, Bphyt_2910, Bphyt_3052, Bphyt_4455, Bphyt_6213, Bphyt_6446, Bphyt_6655.
(27) (3R)-3-Hydroxypalmitoyl-[acyl-carrier protein] => trans-Hexadec-2-enoyl-[acp]. (3R)-3-Hydroxypalmitoyl-[acyl-carrier protein] <=> trans-Hexadec-2-enoyl-[acp] + H2O (R04544, EC 4.2.1.59). Catalysed by 3-hydroxyacyl-[acyl-carrier-protein] dehydratase: Bphyt_2444.
(28) trans-Hexadec-2-enoyl-[acp] => Hexadecanoyl-[acp]. Hexadecanoyl-[acp] + NAD+ <=> trans-Hexadec-2-enoyl-[acp] + NADH + H+ (R04969, EC 1.3.1.9). Catalysed by enoyl-[acyl-carrier protein] reductase I: Bphyt_2502; enoyl-[acyl-carrier protein] reductase / trans-2-enoyl-CoA reductase (NAD+): Bphyt_2012. Alternatively: Hexadecanoyl-[acp] + NADP+ <=> trans-Hexadec-2-enoyl-[acp] + NADPH + H+ (R04970, EC 1.3.1.10). Catalysed by enoyl-[acyl-carrier protein] reductase I: Bphyt_2502.

## beta-Oxidation (module M00087, complete in this genome)
(1) Palmitoyl-CoA => trans-Hexadec-2-enoyl-CoA. Palmitoyl-CoA + FAD <=> trans-Hexadec-2-enoyl-CoA + FADH2 (R01279, EC 1.3.8.7, 1.3.99.-). Catalysed by acyl-CoA dehydrogenase: Bphyt_0141, Bphyt_1367, Bphyt_1718, Bphyt_6603, Bphyt_7164; acyl-CoA dehydrogenase: Bphyt_1676.
(2) trans-Hexadec-2-enoyl-CoA <=> (S)-3-Hydroxyhexadecanoyl-CoA. (S)-3-Hydroxyhexadecanoyl-CoA <=> trans-Hexadec-2-enoyl-CoA + H2O (R04738, EC 4.2.1.17). Catalysed by enoyl-CoA hydratase: Bphyt_3485.
(3) (S)-3-Hydroxyhexadecanoyl-CoA <=> 3-Oxopalmitoyl-CoA. (S)-3-Hydroxyhexadecanoyl-CoA + NAD+ <=> 3-Oxopalmitoyl-CoA + NADH + H+ (R04737, EC 1.1.1.35). Catalysed by 3-hydroxyacyl-CoA dehydrogenase: Bphyt_0662, Bphyt_1926, Bphyt_2736.
(4) 3-Oxopalmitoyl-CoA <=> Tetradecanoyl-CoA + Acetyl-CoA. Tetradecanoyl-CoA + Acetyl-CoA <=> CoA + 3-Oxopalmitoyl-CoA (R03991, EC 2.3.1.16). Catalysed by acetyl-CoA acyltransferase: Bphyt_0663, Bphyt_5101.
(5) Tetradecanoyl-CoA => trans-Tetradec-2-enoyl-CoA. Tetradecanoyl-CoA + FAD <=> trans-Tetradec-2-enoyl-CoA + FADH2 (R03990, EC 1.3.8.7, 1.3.99.-). Catalysed by acyl-CoA dehydrogenase: Bphyt_0141, Bphyt_1367, Bphyt_1718, Bphyt_6603, Bphyt_7164; acyl-CoA dehydrogenase: Bphyt_1676.
(6) trans-Tetradec-2-enoyl-CoA <=> (S)-3-Hydroxytetradecanoyl-CoA. (S)-3-Hydroxytetradecanoyl-CoA <=> trans-Tetradec-2-enoyl-CoA + H2O (R04740, EC 4.2.1.17). Catalysed by enoyl-CoA hydratase: Bphyt_3485.
(7) (S)-3-Hydroxytetradecanoyl-CoA <=> 3-Oxotetradecanoyl-CoA. (S)-3-Hydroxytetradecanoyl-CoA + NAD+ <=> 3-Oxotetradecanoyl-CoA + NADH (R04739, EC 1.1.1.35). Catalysed by 3-hydroxyacyl-CoA dehydrogenase: Bphyt_0662, Bphyt_1926, Bphyt_2736.
(8) 3-Oxotetradecanoyl-CoA <=> Lauroyl-CoA + Acetyl-CoA. Lauroyl-CoA + Acetyl-CoA <=> CoA + 3-Oxotetradecanoyl-CoA (R03858, EC 2.3.1.16). Catalysed by acetyl-CoA acyltransferase: Bphyt_0663, Bphyt_5101.
(9) Lauroyl-CoA => 2-trans-Dodecenoyl-CoA. Lauroyl-CoA + FAD <=> 2-trans-Dodecenoyl-CoA + FADH2 (R03857, EC 1.3.8.7, 1.3.99.-). Catalysed by acyl-CoA dehydrogenase: Bphyt_0141, Bphyt_1367, Bphyt_1718, Bphyt_6603, Bphyt_7164; acyl-CoA dehydrogenase: Bphyt_1676.
(10) 2-trans-Dodecenoyl-CoA <=> (S)-3-Hydroxydodecanoyl-CoA. (S)-3-Hydroxydodecanoyl-CoA <=> 2-trans-Dodecenoyl-CoA + H2O (R04170, EC 4.2.1.17). Catalysed by enoyl-CoA hydratase: Bphyt_3485.
(11) (S)-3-Hydroxydodecanoyl-CoA <=> 3-Oxododecanoyl-CoA. (S)-3-Hydroxydodecanoyl-CoA + NAD+ <=> 3-Oxododecanoyl-CoA + NADH + H+ (R04741, EC 1.1.1.35). Catalysed by 3-hydroxyacyl-CoA dehydrogenase: Bphyt_0662, Bphyt_1926, Bphyt_2736.
(12) 3-Oxododecanoyl-CoA <=> Decanoyl-CoA + Acetyl-CoA. Decanoyl-CoA + Acetyl-CoA <=> CoA + 3-Oxododecanoyl-CoA (R04742, EC 2.3.1.16). Catalysed by acetyl-CoA acyltransferase: Bphyt_0663, Bphyt_5101.
(13) Decanoyl-CoA => trans-Dec-2-enoyl-CoA. Decanoyl-CoA + FAD <=> trans-Dec-2-enoyl-CoA + FADH2 (R04754, EC 1.3.8.7, 1.3.99.-). Catalysed by acyl-CoA dehydrogenase: Bphyt_0141, Bphyt_1367, Bphyt_1718, Bphyt_6603, Bphyt_7164; acyl-CoA dehydrogenase: Bphyt_1676.
(14) trans-Dec-2-enoyl-CoA <=> (S)-Hydroxydecanoyl-CoA. (S)-Hydroxydecanoyl-CoA <=> trans-Dec-2-enoyl-CoA + H2O (R04744, EC 4.2.1.17). Catalysed by enoyl-CoA hydratase: Bphyt_3485.
(15) (S)-Hydroxydecanoyl-CoA <=> 3-Oxodecanoyl-CoA. (S)-Hydroxydecanoyl-CoA + NAD+ <=> 3-Oxodecanoyl-CoA + NADH + H+ (R04743, EC 1.1.1.35). Catalysed by 3-hydroxyacyl-CoA dehydrogenase: Bphyt_0662, Bphyt_1926, Bphyt_2736.
(16) 3-Oxodecanoyl-CoA <=> Octanoyl-CoA + Acetyl-CoA. Octanoyl-CoA + Acetyl-CoA <=> CoA + 3-Oxodecanoyl-CoA (R03778, EC 2.3.1.16). Catalysed by acetyl-CoA acyltransferase: Bphyt_0663, Bphyt_5101.
(17) Octanoyl-CoA => trans-Oct-2-enoyl-CoA. Octanoyl-CoA + FAD <=> trans-Oct-2-enoyl-CoA + FADH2 (R03777, EC 1.3.8.7, 1.3.99.-). Catalysed by acyl-CoA dehydrogenase: Bphyt_0141, Bphyt_1367, Bphyt_1718, Bphyt_6603, Bphyt_7164; acyl-CoA dehydrogenase: Bphyt_1676.
(18) trans-Oct-2-enoyl-CoA <=> (S)-3-Hydroxyoctanoyl-CoA. (S)-3-Hydroxyoctanoyl-CoA <=> trans-Oct-2-enoyl-CoA + H2O (R04746, EC 4.2.1.17). Catalysed by enoyl-CoA hydratase: Bphyt_3485.
(19) (S)-3-Hydroxyoctanoyl-CoA <=> 3-Oxooctanoyl-CoA. (S)-3-Hydroxyoctanoyl-CoA + NAD+ <=> 3-Oxooctanoyl-CoA + NADH + H+ (R04745, EC 1.1.1.35). Catalysed by 3-hydroxyacyl-CoA dehydrogenase: Bphyt_0662, Bphyt_1926, Bphyt_2736.
(20) 3-Oxooctanoyl-CoA <=> Hexanoyl-CoA + Acetyl-CoA. Hexanoyl-CoA + Acetyl-CoA <=> CoA + 3-Oxooctanoyl-CoA (R04747, EC 2.3.1.16). Catalysed by acetyl-CoA acyltransferase: Bphyt_0663, Bphyt_5101.
(21) Hexanoyl-CoA => trans-Hex-2-enoyl-CoA. Hexanoyl-CoA + FAD <=> trans-Hex-2-enoyl-CoA + FADH2 (R04751, EC 1.3.8.1, 1.3.8.7, 1.3.99.-). Catalysed by butyryl-CoA dehydrogenase: Bphyt_0459; acyl-CoA dehydrogenase: Bphyt_0141, Bphyt_1367, Bphyt_1718, Bphyt_6603, Bphyt_7164; acyl-CoA dehydrogenase: Bphyt_1676.
(22) trans-Hex-2-enoyl-CoA <=> (S)-Hydroxyhexanoyl-CoA. (S)-Hydroxyhexanoyl-CoA <=> trans-Hex-2-enoyl-CoA + H2O (R04749, EC 4.2.1.17). Catalysed by enoyl-CoA hydratase: Bphyt_3485.
(23) (S)-Hydroxyhexanoyl-CoA <=> 3-Oxohexanoyl-CoA. (S)-Hydroxyhexanoyl-CoA + NAD+ <=> 3-Oxohexanoyl-CoA + NADH + H+ (R04748, EC 1.1.1.35). Catalysed by 3-hydroxyacyl-CoA dehydrogenase: Bphyt_0662, Bphyt_1926, Bphyt_2736.
(24) 3-Oxohexanoyl-CoA <=> Butanoyl-CoA + Acetyl-CoA. Acetyl-CoA + Butanoyl-CoA <=> CoA + 3-Oxohexanoyl-CoA (R01177, EC 2.3.1.16, 2.3.1.9). Catalysed by acetyl-CoA C-acetyltransferase: Bphyt_0461, Bphyt_1673, Bphyt_1844, Bphyt_1850, Bphyt_1927, Bphyt_4419; acetyl-CoA acyltransferase: Bphyt_0663, Bphyt_5101.
(25) Butanoyl-CoA <=> Crotonoyl-CoA. Butanoyl-CoA + FAD <=> FADH2 + Crotonoyl-CoA (R01175, EC 1.3.8.1, 1.3.8.7, 1.3.99.-). Catalysed by butyryl-CoA dehydrogenase: Bphyt_0459; acyl-CoA dehydrogenase: Bphyt_0141, Bphyt_1367, Bphyt_1718, Bphyt_6603, Bphyt_7164; acyl-CoA dehydrogenase: Bphyt_1676.
(26) Crotonoyl-CoA <=> (S)-3-Hydroxybutanoyl-CoA. (S)-3-Hydroxybutanoyl-CoA <=> Crotonoyl-CoA + H2O (R03026, EC 4.2.1.17). Catalysed by enoyl-CoA hydratase: Bphyt_3485.
(27) (S)-3-Hydroxybutanoyl-CoA <=> Acetoacetyl-CoA. (S)-3-Hydroxybutanoyl-CoA + NAD+ <=> Acetoacetyl-CoA + NADH + H+ (R01975, EC 1.1.1.35). Catalysed by 3-hydroxyacyl-CoA dehydrogenase: Bphyt_0662, Bphyt_1926, Bphyt_2736.
(28) Acetoacetyl-CoA <=> Acetyl-CoA. 2 Acetyl-CoA <=> CoA + Acetoacetyl-CoA (R00238, EC 2.3.1.16, 2.3.1.9). Catalysed by acetyl-CoA C-acetyltransferase: Bphyt_0461, Bphyt_1673, Bphyt_1844, Bphyt_1850, Bphyt_1927, Bphyt_4419; acetyl-CoA acyltransferase: Bphyt_0663, Bphyt_5101.

## Fatty acid biosynthesis, initiation (module M00082, complete in this genome)
(1) Acetyl-CoA => Malonyl-CoA. ATP + Acetyl-CoA + HCO3- <=> ADP + Orthophosphate + Malonyl-CoA (R00742, EC 6.4.1.2). Catalysed by acetyl-CoA carboxylase, biotin carboxylase subunit: Bphyt_3427; acetyl-CoA carboxylase carboxyl transferase subunit alpha: Bphyt_2508; acetyl-CoA carboxylase carboxyl transferase subunit beta: Bphyt_6839; acetyl-CoA carboxylase biotin carboxyl carrier protein: Bphyt_3426.
(2) Malonyl-CoA => Malonyl-[acyl-carrier protein]. Malonyl-CoA + Acyl-carrier protein <=> CoA + Malonyl-[acyl-carrier protein] (R01626, EC 2.3.1.39). Catalysed by [acyl-carrier-protein] S-malonyltransferase: Bphyt_2911.
(3) From the substrate of step 1: Acetyl-CoA => Acetyl-[acyl-carrier protein]. Reaction R01624.
(4) Acetyl-[acyl-carrier protein] + Malonyl-[acyl-carrier protein] => Acetoacetyl-[acp]. Reaction R04355 (Bphyt_3050, Bphyt_3054, Bphyt_2908, Bphyt_3051), as in step 1 of module M00083.
- Alternative to steps 3-4: Acetyl-CoA + Malonyl-[acyl-carrier protein] => Acetoacetyl-[acp]. Acetyl-CoA + Malonyl-[acyl-carrier protein] <=> Acetoacetyl-[acp] + CoA + CO2 (R10707, EC 2.3.1.180). Catalysed by 3-oxoacyl-[acyl-carrier-protein] synthase III: Bphyt_0138, Bphyt_2912, Bphyt_3837, Bphyt_3839.

## Further reactions
- Hexadecanoic acid => Palmitoyl-CoA. ATP + Hexadecanoic acid + CoA <=> AMP + Palmitoyl-CoA + Diphosphate (R01280, EC 6.2.1.3). Catalysed by long-chain-fatty-acid---CoA ligase: Bphyt_1672, Bphyt_3211, Bphyt_3482, Bphyt_5098.
- Hexadecanoyl-[acp] => 3-Oxostearoyl-[acp]. Hexadecanoyl-[acp] + Malonyl-[acyl-carrier protein] <=> 3-Oxostearoyl-[acp] + Acyl-carrier protein + CO2 (R07762, EC 2.3.1.179, 2.3.1.41). Catalysed by 3-oxoacyl-[acyl-carrier-protein] synthase I: Bphyt_3050, Bphyt_3054; 3-oxoacyl-[acyl-carrier-protein] synthase II: Bphyt_2908, Bphyt_3051.
- 3-Oxostearoyl-[acp] => (3R)-3-Hydroxyoctadecanoyl-[acyl-carrier protein]. 3-Oxostearoyl-[acp] + NADPH + H+ <=> (3R)-3-Hydroxyoctadecanoyl-[acyl-carrier protein] + NADP+ (R07763, EC 1.1.1.100). Catalysed by 3-oxoacyl-[acyl-carrier protein] reductase: Bphyt_0979, Bphyt_1094, Bphyt_1303, Bphyt_1428, Bphyt_1675, Bphyt_2144, Bphyt_2165, Bphyt_2392, Bphyt_2910, Bphyt_3052, Bphyt_4455, Bphyt_6213, Bphyt_6446, Bphyt_6655.
- (3R)-3-Hydroxyoctadecanoyl-[acyl-carrier protein] => (2E)-Octadecenoyl-[acp]. (3R)-3-Hydroxyoctadecanoyl-[acyl-carrier protein] <=> (2E)-Octadecenoyl-[acp] + H2O (R07764, EC 2.3.1.-, 4.2.1.-). Catalysed by 3-hydroxyacyl-[acyl-carrier-protein] dehydratase: Bphyt_2444.
- (2E)-Octadecenoyl-[acp] => Octadecanoyl-[acyl-carrier protein]. (2E)-Octadecenoyl-[acp] + NADH + H+ <=> Octadecanoyl-[acyl-carrier protein] + NAD+ (R07765, EC 1.3.1.9). Catalysed by enoyl-[acyl-carrier protein] reductase I: Bphyt_2502.
- Links Stearoyl-CoA and Oleoyl-CoA. Stearoyl-CoA + 2 Ferrocytochrome b5 + Oxygen + 2 H+ <=> Oleoyl-CoA + 2 Ferricytochrome b5 + 2 H2O (R02222, EC 1.14.19.1). Catalysed by stearoyl-CoA desaturase (Delta-9 desaturase): Bphyt_3154.

## Modules complete in this genome
- beta-Oxidation, acyl-CoA synthesis (M00086)
- Fatty acid biosynthesis, initiation (M00082)
- Fatty acid biosynthesis, elongation (M00083)
- beta-Oxidation (M00087)

## Related pathways
- Citrate cycle (TCA cycle)
